One subsystem of EMBL GEMs Alistipes obesi, a genome-scale metabolic model of Alistipes obesi: 28 reactions and 12 genes.
The model file names no subsystems; reactions are grouped by the subsystem or pathway that their identifiers have in BiGG, VMH, KEGG or MetaCyc, so a group may be only a fragment of its pathway.

reaction | equation | compartment | EC | gene rule | PMID
Calcium / sodium antiporter (1:1) | Calcium [cytosol] + Sodium [periplasm] <=> Sodium [cytosol] + Calcium [periplasm] | several | - | WP_019131394.1 | -
Chloride transport out via proton antiport (2:1) (periplasm) | H+ [cytosol] + 2 Chloride [periplasm] => 2 Chloride [cytosol] + H+ [periplasm] | several | - | WP_019130969.1 | -
Copper transport in via permease (no H+) | Cu2+ [periplasm] => Cu2+ [cytosol] | several | - | zupT | -
Iron (II) transport via ABC system (periplasm) | ATP [cytosol] + H2O [cytosol] + Fe2+ [periplasm] => ADP [cytosol] + Fe2+ [cytosol] + H+ [cytosol] + Phosphate [cytosol] | several | - | WP_019129824.1 | -
Iron (+2) transport in via permease (no H+) | Fe2+ [periplasm] => Fe2+ [cytosol] | several | - | zupT | -
Fe-enterobactin transport via ABC system (periplasm) | ATP [cytosol] + H2O [cytosol] + Fe-enterobactin [periplasm] => ADP [cytosol] + Fe-enterobactin [cytosol] + H+ [cytosol] + Phosphate [cytosol] | several | 3.6.3.34 | - | -
Fe-enterobactin reduction (Fe(III)-unloading) | FADH2 + 2 Fe-enterobactin => 2 Enterochelin + FAD + 2 Fe2+ + 2 H+ | cytosol | - | - | -
Glycosyl transferase | Enterochelin + UDPglucose => H+ + UDP + Enterobactin monoglycosylated | cytosol | - | - | -
Glycosyl transferase | UDPglucose + Enterobactin monoglycosylated => H+ + UDP + Salmochelin-S4 | cytosol | - | - | -
Magnesium (Mg+2) transport in/out via proton antiport (periplasm) | 2 H+ [cytosol] + Magnesium [periplasm] <=> Magnesium [cytosol] + 2 H+ [periplasm] | several | - | - | -
Magnesium (Mg+2) ABC transporter (ubtake, periplasm) | ATP [cytosol] + H2O [cytosol] + Magnesium [periplasm] => ADP [cytosol] + H+ [cytosol] + Magnesium [cytosol] + Phosphate [cytosol] | several | 3.6.3.2 | FMF02_RS00965 or FMF02_RS04185 | -
Sodium proton antiporter (H:NA is 2) (periplasm) | Sodium [cytosol] + 2 H+ [periplasm] => 2 H+ [cytosol] + Sodium [periplasm] | several | - | nhaA | -
Sodium transport out via proton antiport (cytoplasm to periplasm) | Sodium [cytosol] + H+ [periplasm] => H+ [cytosol] + Sodium [periplasm] | several | - | FMF02_RS11655 | -
Ammonia reversible transport (periplasm) | Ammonium [periplasm] <=> Ammonium [cytosol] | several | - | none (spontaneous) | -
Phosphate reversible transport via symport (periplasm) | H+ [periplasm] + Phosphate [periplasm] <=> H+ [cytosol] + Phosphate [cytosol] | several | - | - | -
Salmochelin S4 transport secretion periplasm | H+ [periplasm] + Salmochelin-S4 [periplasm] => H+ [cytosol] + Salmochelin-S4 [extracellular space] | several | - | - | -
Cadmium (Cd+2) transport out via proton antiport (periplasm) | Cadmium [cytosol] + H+ [periplasm] => H+ [cytosol] + Cadmium [periplasm] | several | - | FMF02_RS09670 | -
Cadmium (+2) transport in via permease (no H+) | Cadmium [periplasm] => Cadmium [cytosol] | several | - | zupT | -
Cobalt (Co+2) transport out via proton antiport (periplasm) | Co2+ [cytosol] + H+ [periplasm] => H+ [cytosol] + Co2+ [periplasm] | several | - | FMF02_RS09670 | -
Cobalt transport in via permease (no H+) | Co2+ [periplasm] => Co2+ [cytosol] | several | - | zupT | -
Potassium transport in via proton symport (periplasm) | H+ [periplasm] + Potassium [periplasm] => H+ [cytosol] + Potassium [cytosol] | several | - | WP_019131100.1 or (WP_019131100.1 and WP_034779927.1) | -
Potassium transport out via proton antiport (periplasm) | Potassium [cytosol] + H+ [periplasm] => H+ [cytosol] + Potassium [periplasm] | several | - | WP_081584326.1 | -
Manganese (Mn+2) transport out via proton antiport (periplasm) | Mn2+ [cytosol] + H+ [periplasm] => H+ [cytosol] + Mn2+ [periplasm] | several | - | FMF02_RS09670 | -
Manganese transport in via permease (no H+) | Mn2+ [periplasm] => Mn2+ [cytosol] | several | - | zupT | -
Nickle (Ni+2) transport out via proton antiport (periplasm) | Nickel [cytosol] + H+ [periplasm] => H+ [cytosol] + Nickel [periplasm] | several | - | FMF02_RS09670 | -
Nickel (+2) transport in via permease (no H+) | Nickel [periplasm] => Nickel [cytosol] | several | - | - | -
Zinc (Zn+2) transport out via proton antiport (periplasm) | Zinc [cytosol] + H+ [periplasm] => H+ [cytosol] + Zinc [periplasm] | several | - | FMF02_RS09670 | -
Zinc transport in via permease (no H+) | Zinc [periplasm] => Zinc [cytosol] | several | - | zupT | -

Genes: WP_019131394.1, FMF02_RS09670, zupT, WP_019130969.1, WP_019129824.1, WP_019131100.1, WP_034779927.1, WP_081584326.1, FMF02_RS00965, FMF02_RS04185, nhaA, FMF02_RS11655

Subsystem: Inorganic Ion Transport and Metabolism